# Fatty acid metabolism - Mycolicibacillus koreensis
KEGG pathway mkr01212
Organism: Mycolicibacillus koreensis (Prokaryotes > Bacteria > Actinomycetota > Mycolicibacillus)
The steps and any description are KEGG's general ones. This genome's genes are matched to them by orthology.
Class: Pathway map

[Fatty acid biosynthesis, elongation (module M00083, complete in this genome)]
1. Acetyl-[acyl-carrier protein] + Malonyl-[acyl-carrier protein] => Acetoacetyl-[acp]. Acetyl-[acyl-carrier protein] + Malonyl-[acyl-carrier protein] <=> Acetoacetyl-[acp] + CO2 + Acyl-carrier protein (R04355, EC 2.3.1.-). Catalysed by fatty acid synthase, bacteria type: MKOR_02550.
2. Acetoacetyl-[acp] => (3R)-3-Hydroxybutanoyl-[acyl-carrier protein]. (3R)-3-Hydroxybutanoyl-[acyl-carrier protein] + NADP+ <=> Acetoacetyl-[acp] + NADPH + H+ (R04533, EC 1.1.1.100, 2.3.1.-). Catalysed by 3-oxoacyl-[acyl-carrier protein] reductase: fabG2 (MKOR_02480), MKOR_21940, MKOR_27400, fabG4 (MKOR_28440); fatty acid synthase, bacteria type: MKOR_02550.
3. (3R)-3-Hydroxybutanoyl-[acyl-carrier protein] => But-2-enoyl-[acyl-carrier protein]. (3R)-3-Hydroxybutanoyl-[acyl-carrier protein] <=> But-2-enoyl-[acyl-carrier protein] + H2O (R04428, EC 2.3.1.-). Catalysed by fatty acid synthase, bacteria type: MKOR_02550.
4. But-2-enoyl-[acyl-carrier protein] => Butyryl-[acp]. Butyryl-[acp] + NAD+ <=> But-2-enoyl-[acyl-carrier protein] + NADH + H+ (R04429, EC 2.3.1.-). Catalysed by fatty acid synthase, bacteria type: MKOR_02550.
5. Butyryl-[acp] + Malonyl-[acyl-carrier protein] => 3-Oxohexanoyl-[acp]. Butyryl-[acp] + Malonyl-[acyl-carrier protein] <=> 3-Oxohexanoyl-[acp] + CO2 + Acyl-carrier protein (R04952, EC 2.3.1.-). Catalysed by fatty acid synthase, bacteria type: MKOR_02550.
6. 3-Oxohexanoyl-[acp] => (3R)-3-Hydroxyhexanoyl-[acyl-carrier protein]. (3R)-3-Hydroxyhexanoyl-[acyl-carrier protein] + NADP+ <=> 3-Oxohexanoyl-[acp] + NADPH + H+ (R04953, EC 1.1.1.100, 2.3.1.-). Catalysed by 3-oxoacyl-[acyl-carrier protein] reductase: fabG2, MKOR_21940, MKOR_27400, fabG4; fatty acid synthase, bacteria type: MKOR_02550.
7. (3R)-3-Hydroxyhexanoyl-[acyl-carrier protein] => trans-Hex-2-enoyl-[acp]. (3R)-3-Hydroxyhexanoyl-[acyl-carrier protein] <=> trans-Hex-2-enoyl-[acp] + H2O (R04954, EC 2.3.1.-). Catalysed by fatty acid synthase, bacteria type: MKOR_02550.
8. trans-Hex-2-enoyl-[acp] => Hexanoyl-[acp]. Hexanoyl-[acp] + NAD+ <=> trans-Hex-2-enoyl-[acp] + NADH + H+ (R04955, EC 2.3.1.-). Catalysed by fatty acid synthase, bacteria type: MKOR_02550.
9. Hexanoyl-[acp] + Malonyl-[acyl-carrier protein] => 3-Oxooctanoyl-[acp]. Hexanoyl-[acp] + Malonyl-[acyl-carrier protein] <=> 3-Oxooctanoyl-[acp] + CO2 + Acyl-carrier protein (R04957, EC 2.3.1.-). Catalysed by fatty acid synthase, bacteria type: MKOR_02550.
10. 3-Oxooctanoyl-[acp] => (3R)-3-Hydroxyoctanoyl-[acyl-carrier protein]. (3R)-3-Hydroxyoctanoyl-[acyl-carrier protein] + NADP+ <=> 3-Oxooctanoyl-[acp] + NADPH + H+ (R04536, EC 1.1.1.100, 2.3.1.-). Catalysed by 3-oxoacyl-[acyl-carrier protein] reductase: fabG2, MKOR_21940, MKOR_27400, fabG4; fatty acid synthase, bacteria type: MKOR_02550.
11. (3R)-3-Hydroxyoctanoyl-[acyl-carrier protein] => trans-Oct-2-enoyl-[acp]. (3R)-3-Hydroxyoctanoyl-[acyl-carrier protein] <=> trans-Oct-2-enoyl-[acp] + H2O (R04537, EC 2.3.1.-). Catalysed by fatty acid synthase, bacteria type: MKOR_02550.
12. trans-Oct-2-enoyl-[acp] => Octanoyl-[acp]. Octanoyl-[acp] + NAD+ <=> trans-Oct-2-enoyl-[acp] + NADH + H+ (R04958, EC 2.3.1.-). Catalysed by fatty acid synthase, bacteria type: MKOR_02550.
13. Octanoyl-[acp] + Malonyl-[acyl-carrier protein] => 3-Oxodecanoyl-[acp]. Octanoyl-[acp] + Malonyl-[acyl-carrier protein] <=> 3-Oxodecanoyl-[acp] + CO2 + Acyl-carrier protein (R04960, EC 2.3.1.-). Catalysed by fatty acid synthase, bacteria type: MKOR_02550.
14. 3-Oxodecanoyl-[acp] => (3R)-3-Hydroxydecanoyl-[acyl-carrier protein]. (3R)-3-Hydroxydecanoyl-[acyl-carrier protein] + NADP+ <=> 3-Oxodecanoyl-[acp] + NADPH (R04534, EC 1.1.1.100, 2.3.1.-). Catalysed by 3-oxoacyl-[acyl-carrier protein] reductase: fabG2, MKOR_21940, MKOR_27400, fabG4; fatty acid synthase, bacteria type: MKOR_02550.
15. (3R)-3-Hydroxydecanoyl-[acyl-carrier protein] => trans-Dec-2-enoyl-[acp]. (3R)-3-Hydroxydecanoyl-[acyl-carrier protein] <=> trans-Dec-2-enoyl-[acp] + H2O (R04535, EC 2.3.1.-). Catalysed by fatty acid synthase, bacteria type: MKOR_02550.
16. trans-Dec-2-enoyl-[acp] => Decanoyl-[acp]. Decanoyl-[acp] + NAD+ <=> trans-Dec-2-enoyl-[acp] + NADH + H+ (R04961, EC 2.3.1.-). Catalysed by fatty acid synthase, bacteria type: MKOR_02550.
17. Decanoyl-[acp] + Malonyl-[acyl-carrier protein] => 3-Oxododecanoyl-[acp]. Decanoyl-[acp] + Malonyl-[acyl-carrier protein] <=> 3-Oxododecanoyl-[acp] + CO2 + Acyl-carrier protein (R04963, EC 2.3.1.-). Catalysed by fatty acid synthase, bacteria type: MKOR_02550.
18. 3-Oxododecanoyl-[acp] => (3R)-3-Hydroxydodecanoyl-[acyl-carrier protein]. (3R)-3-Hydroxydodecanoyl-[acyl-carrier protein] + NADP+ <=> 3-Oxododecanoyl-[acp] + NADPH + H+ (R04964, EC 1.1.1.100, 2.3.1.-). Catalysed by 3-oxoacyl-[acyl-carrier protein] reductase: fabG2, MKOR_21940, MKOR_27400, fabG4; fatty acid synthase, bacteria type: MKOR_02550.
19. (3R)-3-Hydroxydodecanoyl-[acyl-carrier protein] => trans-Dodec-2-enoyl-[acp]. (3R)-3-Hydroxydodecanoyl-[acyl-carrier protein] <=> trans-Dodec-2-enoyl-[acp] + H2O (R04965, EC 2.3.1.-). Catalysed by fatty acid synthase, bacteria type: MKOR_02550.
20. trans-Dodec-2-enoyl-[acp] => Dodecanoyl-[acyl-carrier protein]. Dodecanoyl-[acyl-carrier protein] + NAD+ <=> trans-Dodec-2-enoyl-[acp] + NADH + H+ (R04724, EC 2.3.1.-). Catalysed by fatty acid synthase, bacteria type: MKOR_02550.
21. Dodecanoyl-[acyl-carrier protein] + Malonyl-[acyl-carrier protein] => 3-Oxotetradecanoyl-[acp]. Dodecanoyl-[acyl-carrier protein] + Malonyl-[acyl-carrier protein] <=> 3-Oxotetradecanoyl-[acp] + CO2 + Acyl-carrier protein (R04726, EC 2.3.1.-). Catalysed by fatty acid synthase, bacteria type: MKOR_02550.
22. 3-Oxotetradecanoyl-[acp] => (3R)-3-Hydroxytetradecanoyl-[acyl-carrier protein]. (3R)-3-Hydroxytetradecanoyl-[acyl-carrier protein] + NADP+ <=> 3-Oxotetradecanoyl-[acp] + NADPH + H+ (R04566, EC 1.1.1.100, 2.3.1.-). Catalysed by 3-oxoacyl-[acyl-carrier protein] reductase: fabG2, MKOR_21940, MKOR_27400, fabG4; fatty acid synthase, bacteria type: MKOR_02550.
23. (3R)-3-Hydroxytetradecanoyl-[acyl-carrier protein] => trans-Tetradec-2-enoyl-[acp]. (3R)-3-Hydroxytetradecanoyl-[acyl-carrier protein] <=> trans-Tetradec-2-enoyl-[acp] + H2O (R04568, EC 2.3.1.-). Catalysed by fatty acid synthase, bacteria type: MKOR_02550.
24. trans-Tetradec-2-enoyl-[acp] => Tetradecanoyl-[acp]. Tetradecanoyl-[acp] + NAD+ <=> trans-Tetradec-2-enoyl-[acp] + NADH + H+ (R04966, EC 2.3.1.-). Catalysed by fatty acid synthase, bacteria type: MKOR_02550.
25. Tetradecanoyl-[acp] + Malonyl-[acyl-carrier protein] => 3-Oxohexadecanoyl-[acp]. Tetradecanoyl-[acp] + Malonyl-[acyl-carrier protein] <=> 3-Oxohexadecanoyl-[acp] + CO2 + Acyl-carrier protein (R04968, EC 2.3.1.-). Catalysed by fatty acid synthase, bacteria type: MKOR_02550.
26. 3-Oxohexadecanoyl-[acp] => (3R)-3-Hydroxypalmitoyl-[acyl-carrier protein]. (3R)-3-Hydroxypalmitoyl-[acyl-carrier protein] + NADP+ <=> 3-Oxohexadecanoyl-[acp] + NADPH + H+ (R04543, EC 1.1.1.100, 2.3.1.-). Catalysed by 3-oxoacyl-[acyl-carrier protein] reductase: fabG2, MKOR_21940, MKOR_27400, fabG4; fatty acid synthase, bacteria type: MKOR_02550.
27. (3R)-3-Hydroxypalmitoyl-[acyl-carrier protein] => trans-Hexadec-2-enoyl-[acp]. (3R)-3-Hydroxypalmitoyl-[acyl-carrier protein] <=> trans-Hexadec-2-enoyl-[acp] + H2O (R04544, EC 2.3.1.-). Catalysed by fatty acid synthase, bacteria type: MKOR_02550.
28. trans-Hexadec-2-enoyl-[acp] => Hexadecanoyl-[acp]. Hexadecanoyl-[acp] + NAD+ <=> trans-Hexadec-2-enoyl-[acp] + NADH + H+ (R04969, EC 2.3.1.-). Catalysed by fatty acid synthase, bacteria type: MKOR_02550.

[beta-Oxidation (module M00087, complete in this genome)]
1. Palmitoyl-CoA => trans-Hexadec-2-enoyl-CoA. Palmitoyl-CoA + FAD <=> trans-Hexadec-2-enoyl-CoA + FADH2 (R01279, EC 1.3.3.6, 1.3.8.7, 1.3.8.8). Catalysed by acyl-CoA oxidase: MKOR_04140; acyl-CoA dehydrogenase: MKOR_00160, acd_1 (MKOR_04990), MKOR_06200, MKOR_18950, MKOR_19020, acd_2 (MKOR_20330), fadE2 (MKOR_29540), MKOR_33530, MKOR_36530, fadE13 (MKOR_39140), MKOR_40670; long-chain-acyl-CoA dehydrogenase: MKOR_06160, fadE20 (MKOR_15380).
2. trans-Hexadec-2-enoyl-CoA <=> (S)-3-Hydroxyhexadecanoyl-CoA. (S)-3-Hydroxyhexadecanoyl-CoA <=> trans-Hexadec-2-enoyl-CoA + H2O (R04738, EC 4.2.1.17). Catalysed by enoyl-CoA hydratase: MKOR_10200, echA17 (MKOR_18100), echA8 (MKOR_40110); 3-hydroxyacyl-CoA dehydrogenase / enoyl-CoA hydratase / 3-hydroxybutyryl-CoA epimerase: MKOR_00130, fadB (MKOR_37930).
3. (S)-3-Hydroxyhexadecanoyl-CoA <=> 3-Oxopalmitoyl-CoA. (S)-3-Hydroxyhexadecanoyl-CoA + NAD+ <=> 3-Oxopalmitoyl-CoA + NADH + H+ (R04737, EC 1.1.1.35). Catalysed by 3-hydroxyacyl-CoA dehydrogenase / enoyl-CoA hydratase / 3-hydroxybutyryl-CoA epimerase: MKOR_00130, fadB.
4. 3-Oxopalmitoyl-CoA <=> Tetradecanoyl-CoA + Acetyl-CoA. Tetradecanoyl-CoA + Acetyl-CoA <=> CoA + 3-Oxopalmitoyl-CoA (R03991, EC 2.3.1.16). Catalysed by acetyl-CoA acyltransferase: MKOR_16070, MKOR_28560, fadA6 (MKOR_35510), MKOR_35670, MKOR_40750.
5. Tetradecanoyl-CoA => trans-Tetradec-2-enoyl-CoA. Tetradecanoyl-CoA + FAD <=> trans-Tetradec-2-enoyl-CoA + FADH2 (R03990, EC 1.3.3.6, 1.3.8.7, 1.3.8.8). Catalysed by acyl-CoA oxidase: MKOR_04140; acyl-CoA dehydrogenase: MKOR_00160, acd_1, MKOR_06200, MKOR_18950, MKOR_19020, acd_2, fadE2, MKOR_33530, MKOR_36530, fadE13, MKOR_40670; long-chain-acyl-CoA dehydrogenase: MKOR_06160, fadE20.
6. trans-Tetradec-2-enoyl-CoA <=> (S)-3-Hydroxytetradecanoyl-CoA. (S)-3-Hydroxytetradecanoyl-CoA <=> trans-Tetradec-2-enoyl-CoA + H2O (R04740, EC 4.2.1.17). Catalysed by enoyl-CoA hydratase: MKOR_10200, echA17, echA8; 3-hydroxyacyl-CoA dehydrogenase / enoyl-CoA hydratase / 3-hydroxybutyryl-CoA epimerase: MKOR_00130, fadB.
7. (S)-3-Hydroxytetradecanoyl-CoA <=> 3-Oxotetradecanoyl-CoA. (S)-3-Hydroxytetradecanoyl-CoA + NAD+ <=> 3-Oxotetradecanoyl-CoA + NADH (R04739, EC 1.1.1.35). Catalysed by 3-hydroxyacyl-CoA dehydrogenase / enoyl-CoA hydratase / 3-hydroxybutyryl-CoA epimerase: MKOR_00130, fadB.
8. 3-Oxotetradecanoyl-CoA <=> Lauroyl-CoA + Acetyl-CoA. Lauroyl-CoA + Acetyl-CoA <=> CoA + 3-Oxotetradecanoyl-CoA (R03858, EC 2.3.1.16). Catalysed by acetyl-CoA acyltransferase: MKOR_16070, MKOR_28560, fadA6, MKOR_35670, MKOR_40750.
9. Lauroyl-CoA => 2-trans-Dodecenoyl-CoA. Lauroyl-CoA + FAD <=> 2-trans-Dodecenoyl-CoA + FADH2 (R03857, EC 1.3.3.6, 1.3.8.7, 1.3.8.8). Catalysed by acyl-CoA oxidase: MKOR_04140; acyl-CoA dehydrogenase: MKOR_00160, acd_1, MKOR_06200, MKOR_18950, MKOR_19020, acd_2, fadE2, MKOR_33530, MKOR_36530, fadE13, MKOR_40670; long-chain-acyl-CoA dehydrogenase: MKOR_06160, fadE20.
10. 2-trans-Dodecenoyl-CoA <=> (S)-3-Hydroxydodecanoyl-CoA. (S)-3-Hydroxydodecanoyl-CoA <=> 2-trans-Dodecenoyl-CoA + H2O (R04170, EC 4.2.1.17). Catalysed by enoyl-CoA hydratase: MKOR_10200, echA17, echA8; 3-hydroxyacyl-CoA dehydrogenase / enoyl-CoA hydratase / 3-hydroxybutyryl-CoA epimerase: MKOR_00130, fadB.
11. (S)-3-Hydroxydodecanoyl-CoA <=> 3-Oxododecanoyl-CoA. (S)-3-Hydroxydodecanoyl-CoA + NAD+ <=> 3-Oxododecanoyl-CoA + NADH + H+ (R04741, EC 1.1.1.35). Catalysed by 3-hydroxyacyl-CoA dehydrogenase / enoyl-CoA hydratase / 3-hydroxybutyryl-CoA epimerase: MKOR_00130, fadB.
12. 3-Oxododecanoyl-CoA <=> Decanoyl-CoA + Acetyl-CoA. Decanoyl-CoA + Acetyl-CoA <=> CoA + 3-Oxododecanoyl-CoA (R04742, EC 2.3.1.16). Catalysed by acetyl-CoA acyltransferase: MKOR_16070, MKOR_28560, fadA6, MKOR_35670, MKOR_40750.
13. Decanoyl-CoA => trans-Dec-2-enoyl-CoA. Decanoyl-CoA + FAD <=> trans-Dec-2-enoyl-CoA + FADH2 (R04754, EC 1.3.3.6, 1.3.8.7, 1.3.8.8). Catalysed by acyl-CoA oxidase: MKOR_04140; acyl-CoA dehydrogenase: MKOR_00160, acd_1, MKOR_06200, MKOR_18950, MKOR_19020, acd_2, fadE2, MKOR_33530, MKOR_36530, fadE13, MKOR_40670; long-chain-acyl-CoA dehydrogenase: MKOR_06160, fadE20.
14. trans-Dec-2-enoyl-CoA <=> (S)-Hydroxydecanoyl-CoA. (S)-Hydroxydecanoyl-CoA <=> trans-Dec-2-enoyl-CoA + H2O (R04744, EC 4.2.1.17). Catalysed by enoyl-CoA hydratase: MKOR_10200, echA17, echA8; 3-hydroxyacyl-CoA dehydrogenase / enoyl-CoA hydratase / 3-hydroxybutyryl-CoA epimerase: MKOR_00130, fadB.
15. (S)-Hydroxydecanoyl-CoA <=> 3-Oxodecanoyl-CoA. Reaction R04743. No gene is listed for this step.
16. 3-Oxodecanoyl-CoA <=> Octanoyl-CoA + Acetyl-CoA. Octanoyl-CoA + Acetyl-CoA <=> CoA + 3-Oxodecanoyl-CoA (R03778, EC 2.3.1.16). Catalysed by acetyl-CoA acyltransferase: MKOR_16070, MKOR_28560, fadA6, MKOR_35670, MKOR_40750.
17. Octanoyl-CoA => trans-Oct-2-enoyl-CoA. Octanoyl-CoA + FAD <=> trans-Oct-2-enoyl-CoA + FADH2 (R03777, EC 1.3.3.6, 1.3.8.7, 1.3.8.8). Catalysed by acyl-CoA oxidase: MKOR_04140; acyl-CoA dehydrogenase: MKOR_00160, acd_1, MKOR_06200, MKOR_18950, MKOR_19020, acd_2, fadE2, MKOR_33530, MKOR_36530, fadE13, MKOR_40670; long-chain-acyl-CoA dehydrogenase: MKOR_06160, fadE20.
18. trans-Oct-2-enoyl-CoA <=> (S)-3-Hydroxyoctanoyl-CoA. (S)-3-Hydroxyoctanoyl-CoA <=> trans-Oct-2-enoyl-CoA + H2O (R04746, EC 4.2.1.17). Catalysed by enoyl-CoA hydratase: MKOR_10200, echA17, echA8; 3-hydroxyacyl-CoA dehydrogenase / enoyl-CoA hydratase / 3-hydroxybutyryl-CoA epimerase: MKOR_00130, fadB.
19. (S)-3-Hydroxyoctanoyl-CoA <=> 3-Oxooctanoyl-CoA. (S)-3-Hydroxyoctanoyl-CoA + NAD+ <=> 3-Oxooctanoyl-CoA + NADH + H+ (R04745, EC 1.1.1.35). Catalysed by 3-hydroxyacyl-CoA dehydrogenase / enoyl-CoA hydratase / 3-hydroxybutyryl-CoA epimerase: MKOR_00130, fadB.
20. 3-Oxooctanoyl-CoA <=> Hexanoyl-CoA + Acetyl-CoA. Hexanoyl-CoA + Acetyl-CoA <=> CoA + 3-Oxooctanoyl-CoA (R04747, EC 2.3.1.16). Catalysed by acetyl-CoA acyltransferase: MKOR_16070, MKOR_28560, fadA6, MKOR_35670, MKOR_40750.
21. Hexanoyl-CoA => trans-Hex-2-enoyl-CoA. Hexanoyl-CoA + FAD <=> trans-Hex-2-enoyl-CoA + FADH2 (R04751, EC 1.3.3.6, 1.3.8.7, 1.3.8.8). Catalysed by acyl-CoA oxidase: MKOR_04140; acyl-CoA dehydrogenase: MKOR_00160, acd_1, MKOR_06200, MKOR_18950, MKOR_19020, acd_2, fadE2, MKOR_33530, MKOR_36530, fadE13, MKOR_40670; long-chain-acyl-CoA dehydrogenase: MKOR_06160, fadE20.
22. trans-Hex-2-enoyl-CoA <=> (S)-Hydroxyhexanoyl-CoA. (S)-Hydroxyhexanoyl-CoA <=> trans-Hex-2-enoyl-CoA + H2O (R04749, EC 4.2.1.17). Catalysed by enoyl-CoA hydratase: MKOR_10200, echA17, echA8; 3-hydroxyacyl-CoA dehydrogenase / enoyl-CoA hydratase / 3-hydroxybutyryl-CoA epimerase: MKOR_00130, fadB.
23. (S)-Hydroxyhexanoyl-CoA <=> 3-Oxohexanoyl-CoA. (S)-Hydroxyhexanoyl-CoA + NAD+ <=> 3-Oxohexanoyl-CoA + NADH + H+ (R04748, EC 1.1.1.35). Catalysed by 3-hydroxyacyl-CoA dehydrogenase / enoyl-CoA hydratase / 3-hydroxybutyryl-CoA epimerase: MKOR_00130, fadB.
24. 3-Oxohexanoyl-CoA <=> Butanoyl-CoA + Acetyl-CoA. Acetyl-CoA + Butanoyl-CoA <=> CoA + 3-Oxohexanoyl-CoA (R01177, EC 2.3.1.16, 2.3.1.9). Catalysed by acetyl-CoA C-acetyltransferase: fadA (MKOR_00140), MKOR_02490, MKOR_05790, MKOR_07890, MKOR_08510, fadA2 (MKOR_28430), MKOR_35940, MKOR_37920, MKOR_39010, MKOR_40140; acetyl-CoA acyltransferase: MKOR_16070, MKOR_28560, fadA6, MKOR_35670, MKOR_40750.
25. Butanoyl-CoA <=> Crotonoyl-CoA. Butanoyl-CoA + FAD <=> FADH2 + Crotonoyl-CoA (R01175, EC 1.3.3.6, 1.3.8.7). Catalysed by acyl-CoA oxidase: MKOR_04140; acyl-CoA dehydrogenase: MKOR_00160, acd_1, MKOR_06200, MKOR_18950, MKOR_19020, acd_2, fadE2, MKOR_33530, MKOR_36530, fadE13, MKOR_40670.
26. Crotonoyl-CoA <=> (S)-3-Hydroxybutanoyl-CoA. (S)-3-Hydroxybutanoyl-CoA <=> Crotonoyl-CoA + H2O (R03026, EC 4.2.1.17). Catalysed by enoyl-CoA hydratase: MKOR_10200, echA17, echA8; 3-hydroxyacyl-CoA dehydrogenase / enoyl-CoA hydratase / 3-hydroxybutyryl-CoA epimerase: MKOR_00130, fadB.
27. (S)-3-Hydroxybutanoyl-CoA <=> Acetoacetyl-CoA. (S)-3-Hydroxybutanoyl-CoA + NAD+ <=> Acetoacetyl-CoA + NADH + H+ (R01975, EC 1.1.1.35). Catalysed by 3-hydroxyacyl-CoA dehydrogenase / enoyl-CoA hydratase / 3-hydroxybutyryl-CoA epimerase: MKOR_00130, fadB.
28. Acetoacetyl-CoA <=> Acetyl-CoA. 2 Acetyl-CoA <=> CoA + Acetoacetyl-CoA (R00238, EC 2.3.1.16, 2.3.1.9). Catalysed by acetyl-CoA C-acetyltransferase: fadA, MKOR_02490, MKOR_05790, MKOR_07890, MKOR_08510, fadA2, MKOR_35940, MKOR_37920, MKOR_39010, MKOR_40140; acetyl-CoA acyltransferase: MKOR_16070, MKOR_28560, fadA6, MKOR_35670, MKOR_40750.

[Fatty acid biosynthesis, initiation (module M00082, complete in this genome)]
1. Acetyl-CoA => Malonyl-CoA. ATP + Acetyl-CoA + HCO3- <=> ADP + Orthophosphate + Malonyl-CoA (R00742, EC 6.4.1.2). Catalysed by acetyl-CoA carboxylase biotin carboxyl carrier protein: MKOR_19810; acetyl-CoA/propionyl-CoA/long-chain acyl-CoA carboxylase, biotin carboxylase, biotin carboxyl carrier protein: MKOR_20630; acetyl-CoA/propionyl-CoA carboxylase carboxyl transferase subunit: accD6 (MKOR_04690).
2. Malonyl-CoA => Malonyl-[acyl-carrier protein]. Malonyl-CoA + Acyl-carrier protein <=> CoA + Malonyl-[acyl-carrier protein] (R01626, EC 2.3.1.39, 2.3.1.-). Catalysed by [acyl-carrier-protein] S-malonyltransferase: fabD (MKOR_04730); fatty acid synthase, bacteria type: MKOR_02550.
3. From the substrate of step 1: Acetyl-CoA => Acetyl-[acyl-carrier protein]. Acetyl-CoA + Acyl-carrier protein <=> CoA + Acetyl-[acyl-carrier protein] (R01624, EC 2.3.1.-). Catalysed by fatty acid synthase, bacteria type: MKOR_02550.
4. Acetyl-[acyl-carrier protein] + Malonyl-[acyl-carrier protein] => Acetoacetyl-[acp]. Reaction R04355 (MKOR_02550), as in step 1 of module M00083.

[Further reactions]
(6Z,9Z,12Z,15Z,18Z,21Z)-Tetracosahexaenoyl-CoA => (2E,6Z,9Z,12Z,15Z,18Z,21Z)-Tetracosaheptaenoyl-CoA. (6Z,9Z,12Z,15Z,18Z,21Z)-Tetracosahexaenoyl-CoA + Oxygen <=> (2E,6Z,9Z,12Z,15Z,18Z,21Z)-Tetracosaheptaenoyl-CoA + Hydrogen peroxide (R07934, EC 1.3.3.6). Catalysed by acyl-CoA oxidase: MKOR_04140.
(6Z,9Z,12Z,15Z,18Z)-Tetracosapentaenoyl-CoA => (2E,6Z,9Z,12Z,15Z,18Z)-Tetracosahexaenoyl-CoA. (6Z,9Z,12Z,15Z,18Z)-Tetracosapentaenoyl-CoA + Oxygen <=> (2E,6Z,9Z,12Z,15Z,18Z)-Tetracosahexaenoyl-CoA + Hydrogen peroxide (R07950, EC 1.3.3.6). Catalysed by acyl-CoA oxidase: MKOR_04140.
Hexadecanoic acid => Palmitoyl-CoA. ATP + Hexadecanoic acid + CoA <=> AMP + Palmitoyl-CoA + Diphosphate (R01280, EC 6.2.1.3). Catalysed by long-chain-fatty-acid---CoA ligase: fadD15 (MKOR_05390), fadD (MKOR_21890).
Hexadecanoyl-[acp] => 3-Oxostearoyl-[acp]. Hexadecanoyl-[acp] + Malonyl-[acyl-carrier protein] <=> 3-Oxostearoyl-[acp] + Acyl-carrier protein + CO2 (R07762, EC 2.3.1.-). Catalysed by fatty acid synthase, bacteria type: MKOR_02550.
3-Oxostearoyl-[acp] => (3R)-3-Hydroxyoctadecanoyl-[acyl-carrier protein]. 3-Oxostearoyl-[acp] + NADPH + H+ <=> (3R)-3-Hydroxyoctadecanoyl-[acyl-carrier protein] + NADP+ (R07763, EC 1.1.1.100, 2.3.1.-). Catalysed by 3-oxoacyl-[acyl-carrier protein] reductase: fabG2, MKOR_21940, MKOR_27400, fabG4; fatty acid synthase, bacteria type: MKOR_02550.
(3R)-3-Hydroxyoctadecanoyl-[acyl-carrier protein] => (2E)-Octadecenoyl-[acp]. (3R)-3-Hydroxyoctadecanoyl-[acyl-carrier protein] <=> (2E)-Octadecenoyl-[acp] + H2O (R07764, EC 2.3.1.-). Catalysed by fatty acid synthase, bacteria type: MKOR_02550.
(2E)-Octadecenoyl-[acp] => Octadecanoyl-[acyl-carrier protein]. (2E)-Octadecenoyl-[acp] + NADH + H+ <=> Octadecanoyl-[acyl-carrier protein] + NAD+ (R07765, EC 2.3.1.-). Catalysed by fatty acid synthase, bacteria type: MKOR_02550.
Links Octadecanoyl-[acyl-carrier protein] and Oleoyl-[acyl-carrier protein]. Octadecanoyl-[acyl-carrier protein] + 2 Reduced ferredoxin + Oxygen + 2 H+ <=> Oleoyl-[acyl-carrier protein] + 2 Oxidized ferredoxin + 2 H2O (R03370, EC 1.14.19.2). Catalysed by acyl-[acyl-carrier protein] desaturase: desA1 (MKOR_37580), MKOR_40660; acyl-[acyl-carrier protein] desaturase: desA2 (MKOR_40340).
Hexadecanoyl-[acp] => Palmitoyl-CoA. Hexadecanoyl-[acp] + CoA <=> Palmitoyl-CoA + Acyl-carrier protein (R10700, EC 2.3.1.-). Catalysed by fatty acid synthase, bacteria type: MKOR_02550.
Links Stearoyl-CoA and Oleoyl-CoA. Stearoyl-CoA + NADPH + H+ + Oxygen <=> Oleoyl-CoA + NADP+ + 2 H2O (R12048, EC 1.14.19.-). Catalysed by NADPH-dependent stearoyl-CoA 9-desaturase: desA3 (MKOR_19890), MKOR_23660, MKOR_29770; stearoyl-CoA 9-desaturase NADPH oxidoreductase: MKOR_19900, MKOR_29780.

[Modules complete in this genome]
beta-Oxidation, acyl-CoA synthesis (M00086)
Fatty acid biosynthesis, initiation (M00082)
Fatty acid biosynthesis, elongation (M00083)
beta-Oxidation (M00087)
